One subsystem of AGORA2 Bacillus cereus BAG1O 1, a genome-scale metabolic model of Bacillus cereus BAG1O 1, version 2.01: 18 reactions and 21 genes.

1. 1-deoxy-D-xylulose 5-phosphate synthase, EC 4.1.3.37
   Glyceraldehyde 3-phosphate + H+ + Pyruvate → CO2 + 1-deoxy-D-xylulose 5-phosphate  (cytosol)
   Genes: 1053167.3.4926.peg
   MetaNetX MNXR55306

2. 1-deoxy-D-xylulose reductoisomerase, reversible, EC 1.1.1.267
   1-deoxy-D-xylulose 5-phosphate + H+ + NADPH ⇌ 2-C-methyl-D-erythritol 4-phosphate + NADP+  (cytosol)
   Genes: (IC7_RS04290 or IC7_RS01800) or (WP_000241776.1 or WP_000790382.1)
   MetaNetX MNXR1818

3. 2-C-methyl-D-erythritol 4-phosphate cytidylyltransferase, EC 2.7.7.60
   2-C-methyl-D-erythritol 4-phosphate + CTP + H+ → 4-(cytidine 5-diphospho)-2-C-methyl-D-erythritol + Diphosphate  (cytosol)
   Genes: IC7_RS12655 or WP_000288302.1
   MetaNetX MNXR69431

4. 4-(cytidine 5-diphospho)-2-C-methyl-D-erythritol kinase, EC 2.7.1.148
   4-(cytidine 5-diphospho)-2-C-methyl-D-erythritol + ATP → 2-phospho-4-(cytidine 5-diphospho)-2-C-methyl-D-erythritol + ADP + H+  (cytosol)
   Genes: IC7_RS00190
   MetaNetX MNXR1102

5. 2-C-methyl-D-erythritol 2,4-cyclodiphosphate synthase, EC 4.6.1.12
   2-phospho-4-(cytidine 5-diphospho)-2-C-methyl-D-erythritol → 2-C-methyl-D-erythritol 2,4-cyclodiphosphate + CMP  (cytosol)
   Genes: IC7_RS12660 or WP_000488381.1
   MetaNetX MNXR3474

6. 2C-methyl-D-erythritol 2,4 cyclodiphosphate dehydratase, EC 1.17.7.1
   2-C-methyl-D-erythritol 2,4-cyclodiphosphate + NADH → 1-hydroxy-2-methyl-2-(E)-butenyl 4-diphosphate + H2O + NAD+  (cytosol)
   Genes: IC7_RS06630
   MetaNetX MNXR55700

7. 1-hydroxy-2-methyl-2-(E)-butenyl 4-diphosphate reductase (dmpp), EC 1.17.1.2
   1-hydroxy-2-methyl-2-(E)-butenyl 4-diphosphate + H+ + NADH → Dimethylallyl diphosphate + H2O + NAD+  (cytosol)
   Genes: WP_000706652.1 or IC7_RS06675
   MetaNetX MNXR68731

8. 4-hydroxy-3-methylbut-2-enyl diphosphate reductase (NADP), reversible, EC 1.17.1.2
   1-hydroxy-2-methyl-2-(E)-butenyl 4-diphosphate + H+ + NADPH ⇌ Dimethylallyl diphosphate + H2O + NADP+  (cytosol)
   Genes: WP_000706652.1 or IC7_RS06675
   MetaNetX MNXR71767

9. dimethylallyl-diphosphate:leachianone-G 2-dimethylallyltransferase
   Dimethylallyl diphosphate + Leachianone G ⇌ Diphosphate + Sophoraflavanone G  (cytosol)
   Genes: IC7_RS03700

10. dimethylallyl-diphosphate:naringenin 8-dimethylallyltransferase
   Dimethylallyl diphosphate + Naringenin ⇌ Flavaprenin + Diphosphate  (cytosol)
   Genes: IC7_RS09495 or IC7_RS27830 or WP_000536390.1

11. 1-hydroxy-2-methyl-2-(E)-butenyl 4-diphosphate reductase (ipdp), EC 1.17.1.2
   1-hydroxy-2-methyl-2-(E)-butenyl 4-diphosphate + H+ + NADH → H2O + Isopentenyl diphosphate + NAD+  (cytosol)
   Genes: IC7_RS06675 or WP_000706652.1
   MetaNetX MNXR55660

12. geranylgeranyltranstransferase, EC 2.5.1.81
   2-trans,6-trans,10-trans-geranylgeranyl diphosphate(3-) + Isopentenyl diphosphate → all-trans-Pentaprenyl diphosphate + Diphosphate  (cytosol)
   Genes: (WP_000776069.1 or IC7_RS19735) or IC7_RS19725
   MetaNetX MNXR71442

13. trans-pentaprenyltranstransferase, EC 2.5.1.90
   Isopentenyl diphosphate + all-trans-Pentaprenyl diphosphate → all-trans-Hexaprenyl diphosphate + Diphosphate  (cytosol)
   Genes: (WP_000776069.1 or IC7_RS19735) or IC7_RS19725
   MetaNetX MNXR74519

14. trans-hexaprenyltranstransferase, EC 2.5.1.30
   all-trans-Hexaprenyl diphosphate + Isopentenyl diphosphate → all-trans-Heptaprenyl diphosphate + Diphosphate  (cytosol)
   Genes: (IC7_RS19735 or WP_000776069.1) and IC7_RS19725
   MetaNetX MNXR69238

15. all-trans-Heptaprenyltransferase, EC 2.5.1.90
   all-trans-Heptaprenyl diphosphate + Isopentenyl diphosphate → all-trans-Octaprenyl diphosphate + Diphosphate  (cytosol)
   MetaNetX MNXR74518

16. prenyl transferase, EC 2.5.1.30
   Farnesyl diphosphate + 4 Isopentenyl diphosphate → all-trans-Heptaprenyl diphosphate + 4 Diphosphate  (cytosol)

17. isopentenyl-diphosphateNAD(P)+ oxidoreductase, EC 1.17.1.2
   1-hydroxy-2-methyl-2-(E)-butenyl 4-diphosphate + H+ + NADPH → H2O + Isopentenyl diphosphate + NADP+  (cytosol)
   Genes: IC7_RS06675 or WP_000706652.1
   MetaNetX MNXR57060

18. S-prenyl-L-cysteine:oxygen oxidoreductase
   H2O + O2 + Prenyl-L-cysteine → L-cysteine + Hydrogen peroxide + Prenal  (cytosol)
   Genes: WP_001291893.1

Subsystem: Terpenoid backbone biosynthesis